Streptomycin biosynthesis in Bifidobacterium dentium ATCC 27678
Subsystem of 473819.7 (emmamglass/ProbioticsAndWomensHealth), a genome-scale metabolic model of Bifidobacterium dentium ATCC 27678. It holds 7 reactions and 13 genes.
The model file names no subsystems; reactions are grouped by the subsystem or pathway that their identifiers have in BiGG, VMH, KEGG or MetaCyc, so a group may be only a fragment of its pathway.
The model names genes by KEGG entries, such as dca:Desca_2521. These are probably homologs, not this organism's own genes.

1. Hexokinase, EC 2.7.1.1, 2.7.1.2
   D-Glucose + ATP <-> D-glucose-6-phosphate + ADP + H+  (cytosol)
   Genes: dca:Desca_2521 or pvo:PVOR_09070 or kpul:GXN76_01210 or bhp:BHAMNSH16_02180 or pbj:VN24_04370 or lga:LGAS_0197 or art:Arth_0580

2. Dttp:Alpha-D-Glucose-1-Phosphate Thymidylyltransferase, EC 2.7.7.24
   Glucose-1-phosphate + TTP <-> PPi + dTDPglucose  (cytosol)
   Genes: bde:BDP_1860

3. Dtdp-Glucose 4,6-Dehydratase, EC 4.2.1.46
   dTDPglucose -> dTDP-4-oxo-6-deoxy-D-glucose + H2O  (cytosol)
   Genes: bde:BDP_1862

4. 1D-myo-inositol-3-phosphate lyase (isomerizing), EC 5.5.1.4
   6-O-phosphonato-alpha-D-glucopyranose -> Inositol 3-phosphate  (cytosol)
   Genes: bde:BDP_0245

5. Myo-Inositol-1(Or 4)-Monophosphatase, EC 3.1.3.25
   Inositol 3-phosphate + H2O -> Phosphate + L-Inositol  (cytosol)
   Genes: bde:BDP_0753

6. myo-Inositol:NAD+ 2-oxidoreductase, EC 1.1.1.18
   NAD + L-Inositol <-> 2-Inosose + NADH + H+  (cytosol)
   Genes: tes:BW730_14080

7. Dtdp-4-Dehydrorhamnose Reductase, EC 1.1.1.133
   dTDP-4-oxo-L-rhamnose + NADPH + H+ <-> dTDP-rhamnose + NADP  (cytosol)
   Genes: aos:AXE84_07825

Genes: dca:Desca_2521, pvo:PVOR_09070, kpul:GXN76_01210, bhp:BHAMNSH16_02180, pbj:VN24_04370, lga:LGAS_0197, art:Arth_0580, bde:BDP_1862, bde:BDP_0753, tes:BW730_14080, bde:BDP_1860, bde:BDP_0245, aos:AXE84_07825